Exchange and demand reactions in an organism or community that the file does not name
Subsystem of allWorkspace (diCenzo-Lab/011_2023_Soybean_FBA), a genome-scale metabolic model of an organism or community that the file does not name. It holds 25 reactions.

Boundary reactions, cytosol, leaves the system: L-ascorbate; coenzyme A; FAD; maltose; methanethiol; GLYCOLLATE c; BiomassShoot c; Biomass; Root_ASCORBATE; Root_CO-A; Root_FAD; Root_GLYCEROL; Root_CPD-7671; Root_CPD-170; Root_THF; GLY c; BiomassRoot c.
Boundary reactions, cytosol, both ways: CO2; oxygen; Root_CARBON-DIOXIDE; H2O; Root_OXYGEN-MOLECULE; H+.
Boundary reactions, plastid, enters the system: Photon p.
Boundary reactions, plastid, leaves the system: Root_CHLOROPHYLL-A.